One subsystem of mbry_add_from_modelseed_4 (xinlia/BuildGEM), a genome-scale metabolic model of Methylocystis bryophila: 4 reactions.
The model file names no subsystems; reactions are grouped by the subsystem or pathway that their identifiers have in BiGG, VMH, KEGG or MetaCyc, so a group may be only a fragment of its pathway.

1. Benzoyl phosphate phosphohydrolase, EC 3.6.1.7
   Benzoyl phosphate + H2O -> Benzoate + Phosphate + H+  (cytosol)

2. Acylamide aminohydrolase, EC 3.5.1.4
   Benzamide + H2O -> NH3 + Benzoate  (cytosol)

3. mandelate racemase, EC 5.1.2.2
   (S)-Mandelate <-> (R)-Mandelate  (cytosol)

4. 3-hydroxy-5-oxohexanoyl-CoA:acetate CoA-transferase, EC 2.8.3.-, 2.8.3.8
   3-Hydroxy-5-oxohexanoate + Acetyl-CoA -> 3-Hydroxy-5-oxohexanoyl-CoA + Acetate  (cytosol)

Subsystem: Aminobenzoate degradation